Organism: Escherichia coli (strain SMS-3-5 / SECEC)
Category: Metabolite Pathway / Metabolic
Propagated by homology from SMP0631107

Summary
Phospholipids are membrane components in E. coli. The major phospholipids of E. coli are phosphatidylethanolamine, phosphatidylglycerol, and cardiolipin. All phospholipids contain sn-glycerol-3-phosphate esterified with fatty acids at the sn-1 and sn-2 positions. The reaction starts from a glycerone phosphate (dihydroxyacetone phosphate) produced in glycolysis. The glycerone phosphate is transformed into an sn-glycerol 3-phosphate (glycerol 3 phosphate) by NADPH-driven glycerol-3-phosphate dehydrogenase. sn-Glycerol 3-phosphate is transformed to a 1-acyl-sn-glycerol 3-phosphate (lysophosphatidic acid). This can be achieved by an sn-glycerol-3-phosphate acyltransferase that interacts either with a long-chain acyl-CoA or with an acyl-[acp]. The 1-acyl-sn-glycerol 3-phosphate is transformed into a 1,2-diacyl-sn-glycerol 3-phosphate (phosphatidic acid) through a 1-acylglycerol-3-phosphate O-acyltransferase. This compound is then converted into a CPD-diacylglycerol through a CTP phosphatidate cytididyltransferase. CPD-diacylglycerol can be transformed either into an L-1-phosphatidylserine or an L-1-phosphatidylglycerol-phosphate through a phosphatidylserine synthase or a phosphatidylglycerophosphate synthase, respectively. The L-1-phosphatidylserine transforms into L-1-phosphatidylethanolamine through a phosphatidylserine decarboxylase. On the other hand, L-1-phosphatidylglycerol-phosphate gets transformed into an L-1-phosphatidyl-glycerol through a phosphatidylglycerophosphatase. These 2 products combine to produce a cardiolipin and an ethanolamine. The L-1 phosphatidyl-glycerol can also interact with cardiolipin synthase resulting in a glycerol and a cardiolipin.

References
PMID 18708504

Pathway: Cardiolipin Biosynthesis CL(19:iso/15:0cyclo/19:iso/15:0cyclo) (SMP0668683)